Organism: Homo sapiens
Category: Metabolic

Summary:
A triglyceride (TG, triacylglycerol, TAG, or triacylglyceride) is an ester derived from glycerol and three fatty acids. Triglycerides are the main constituents of body fat in humans and other animals, as well as vegetable fat. They are also present in the blood to enable the bidirectional transference of adipose fat and blood glucose from the liver, and are a major component of human skin oils. (Wikipedia) De novo biosynthesis of triglycerides is also known as the phosphatidic acid pathway, and it is mainly associated with the liver and adipose tissue. All membrane-localized enzymes are coloured dark green in the image. First, dihydroxyacetone phosphate (or glycerone phosphate) from glycolysis is used by the cytosolic enzyme glycerol-3-phosphate dehydrogenase [NAD(+)] to synthesize sn-glycerol 3-phosphate. Second, the mitochondrial outer membrane enzyme glycerol-3-phosphate acyltransferase esterifies an acyl-group to the sn-1 position of sn-glycerol 3-phosphate to form 1-acyl-sn-glycerol 3-phosphate (lysophosphatidic acid or LPA). The next three steps are localized to the endoplasmic reticulum membrane. The enzyme 1-acyl-sn-glycerol-3-phosphate acyltransferase converts LPA into phosphatidic acid (1,2-diacyl-sn-glycerol 3-phosphate) by esterifying an acyl-group to the sn-2 position of the glycerol backbone. Next, magnesium-dependent phosphatidate phosphatase catalyzes the conversion of phosphatidic acid into diacylglycerol. Last, the enzyme diacylglycerol O-acyltransferase synthesizes triacylglycerol from diacylglycerol and a fatty acyl-CoA.

Reactions and transport:
1. NADH + Dihydroxyacetone phosphate + Hydrogen Ion => NAD + Glycerol 3-phosphate; catalyst: Glycerol-3-phosphate dehydrogenase [NAD(+)], cytoplasmic (GPD1)
2. Glycerol 3-phosphate + Adrenoyl-CoA => Coenzyme A + LPA(22:4(7Z,10Z,13Z,16Z)/0:0); catalyst: Glycerol-3-phosphate acyltransferase 1, mitochondrial (GPAM)
3. Eicosapentaenoyl-CoA + LPA(22:4(7Z,10Z,13Z,16Z)/0:0) => Coenzyme A + PA(22:4(7Z,10Z,13Z,16Z)/20:5(5Z,8Z,11Z,14Z,17Z)); catalyst: 1-acyl-sn-glycerol-3-phosphate acyltransferase alpha (AGPAT1)
4. Water + PA(22:4(7Z,10Z,13Z,16Z)/20:5(5Z,8Z,11Z,14Z,17Z)) => Phosphate + DG(22:4(7Z,10Z,13Z,16Z)/20:5(5Z,8Z,11Z,14Z,17Z)/0:0); catalyst: Phosphatidate phosphatase LPIN1 (LPIN1)
5. Adrenoyl-CoA + DG(22:4(7Z,10Z,13Z,16Z)/20:5(5Z,8Z,11Z,14Z,17Z)/0:0) => Coenzyme A + TG(22:4(7Z,10Z,13Z,16Z)/20:5(5Z,8Z,11Z,14Z,17Z)/22:4(7Z,10Z,13Z,16Z)); catalyst: Diacylglycerol O-acyltransferase 1 (DGAT1)

Linked pathways:
Glycolysis via Dihydroxyacetone phosphate

Proteins:
Glycerol-3-phosphate acyltransferase 1, mitochondrial (GPAM, Q9HCL2); Glycerol-3-phosphate dehydrogenase [NAD(+)], cytoplasmic (GPD1, P21695); 1-acyl-sn-glycerol-3-phosphate acyltransferase alpha (AGPAT1, Q99943); Diacylglycerol O-acyltransferase 1 (DGAT1, O75907); Phosphatidate phosphatase LPIN1 (LPIN1, Q14693)

Metabolites:
Adrenoyl-CoA; Coenzyme A; DG(22:4(7Z,10Z,13Z,16Z)/20:5(5Z,8Z,11Z,14Z,17Z)/0:0); Dihydroxyacetone phosphate; Eicosapentaenoyl-CoA; Glycerol 3-phosphate; Hydrogen Ion; LPA(22:4(7Z,10Z,13Z,16Z)/0:0); NAD; NADH; PA(22:4(7Z,10Z,13Z,16Z)/20:5(5Z,8Z,11Z,14Z,17Z)); Phosphate; TG(22:4(7Z,10Z,13Z,16Z)/20:5(5Z,8Z,11Z,14Z,17Z)/22:4(7Z,10Z,13Z,16Z)); Water

References:
PMID 18238778, PMID 21873652, PMID 16214399, PMID 8944226, PMID 24549054, PMID 7772607, PMID 14702039, PMID 17974005

Pathway: De Novo Triacylglycerol Biosynthesis TG(22:4(7Z,10Z,13Z,16Z)/20:5(5Z,8Z,11Z,14Z,17Z)/22:4(7Z,10Z,13Z,16Z)) (SMP0025412, PW026287)